One subsystem of AGORA2 Bacillus cereus BAG3O 2, a genome-scale metabolic model of Bacillus cereus BAG3O 2, version 2.01: 4 reactions and 2 genes.

1. Coniferyl aldehyde:NADP oxidoreductase
   Coniferaldehyde + Water + Nicotinamide adenine dinucleotide phosphate ⇌ Ferulate + 2 proton + Nicotinamide adenine dinucleotide phosphate - reduced  (cytosol)
   Genes: WP_000547867.1 or IE1_RS05435

2. Coniferyl aldehyde:NAD oxidoreductase
   Coniferaldehyde + Water + Nicotinamide adenine dinucleotide ⇌ Ferulate + 2 proton + Nicotinamide adenine dinucleotide - reduced  (cytosol)
   Genes: WP_000547867.1 or IE1_RS05435

3. sinapoyl aldehyde:NADP oxidoreductase
   Water + Nicotinamide adenine dinucleotide phosphate + Sinapaldehyde ⇌ 2 proton + Nicotinamide adenine dinucleotide phosphate - reduced + Sinapate  (cytosol)
   Genes: IE1_RS05435 or WP_000547867.1

4. sinapoyl aldehyde:NAD oxidoreductase
   Water + Nicotinamide adenine dinucleotide + Sinapaldehyde ⇌ 2 proton + Nicotinamide adenine dinucleotide - reduced + Sinapate  (cytosol)
   Genes: IE1_RS05435 or WP_000547867.1

Genes: WP_000547867.1, IE1_RS05435

Subsystem: Phenylpropanoid biosynthesis